faecalibacterium_taiwanense (brovolia/bacmodel): Entner-Doudoroff shunt
Organism: Faecalibacterium taiwanense
5 reactions and 4 genes.

1. 6-Phospho-D-gluconate hydro-lyase(2-dehydro-3-deoxy-6-phospho-D-gluconate-forming) (rxn01477_c0), EC 4.2.1.12
   6-Phospho-D-gluconate -> H2O + 2-Keto-3-deoxy-6-phosphogluconate  (cytosol)
   Genes: scaffold6_size222276_27

2. 2-dehydro-3-deoxy-D-gluconate-6-phosphate D-glyceraldehyde-3-phosphate-lyase (rxn03884_c0), EC 4.1.2.55, 4.1.2.14
   2-Keto-3-deoxy-6-phosphogluconate <-> Pyruvate + Glyceraldehyde3-phosphate  (cytosol)

3. 2-dehydro-3-deoxy-D-galactonate-6-phosphate D-glyceraldehyde-3-phosphate-lyase (pyruvate-forming) (rxn00783_c0), EC 4.1.2.55, 4.1.2.14
   2-Dehydro-3-deoxy-D-galactonate 6-phosphate <-> Pyruvate + Glyceraldehyde3-phosphate  (cytosol)

4. D-4-Hydroxy-2-oxoglutarate glyoxylate-lyase (rxn15044_c0), EC 4.1.1.112
   (2R)-2-hydroxy-4-oxopentanedioate <-> Pyruvate + Glyoxalate  (cytosol)
   Genes: scaffold2_size492260_151 or scaffold2_size492260_327 or scaffold3_size318724_37

5. 6-Phospho-D-gluconate hydro-lyase(2-dehydro-3-deoxy-6-phospho-D-gluconate-forming) (rxn15296_c0), EC 4.2.1.12
   6-Phospho-D-gluconate -> H2O + 2-Dehydro-3-deoxy-D-galactonate 6-phosphate  (cytosol)
   Genes: scaffold6_size222276_27

Genes: scaffold6_size222276_27, scaffold2_size492260_151, scaffold2_size492260_327, scaffold3_size318724_37